Phenylalanine metabolism in an organism or community that the file does not name
Subsystem of E_coli_KTE31_388739.3_gf_def (MGXlab/DNNGIOR), a genome-scale metabolic model of an organism or community that the file does not name. It holds 10 reactions.
The model file names no subsystems; reactions are grouped by the subsystem or pathway that their identifiers have in BiGG, VMH, KEGG or MetaCyc, so a group may be only a fragment of its pathway.

1. L-Phenylalanine carboxy-lyase, EC 4.1.1.28, 4.1.1.53
   L-Phenylalanine + H+ => Phenethylamine + CO2  (cytosol)

2. 2-phenylacetamide amidohydrolase, EC 3.5.1.4
   2-Phenylacetamide + H2O + H+ <=> PACT + NH3  (cytosol)

3. Phenylacetate:CoA ligase, EC 6.2.1.30
   ATP + CoA + PACT => Phenylacetyl-CoA + PPi + AMP + 2 H+  (cytosol)

4. phenylacetyl-CoA 1,2-epoxidase, EC 1.14.13.149
   Phenylacetyl-CoA + NADPH + O2 + H+ => 2-(1,2-Epoxy-1,2-dihydrophenyl)acetyl-CoA + H2O + NADP  (cytosol)

5. 4-hydroxy-2-oxopentanoate pyruvate-lyase, EC 4.1.3.39
   Pyruvate + Acetaldehyde <=> 4-Hydroxy-2-oxovalerate  (cytosol)

6. 3-oxo-5,6-dehydrosuberyl-CoA thiolase, EC 2.3.1.16
   (5Z)-7-carboxy-3-oxohept-5-enoyl-CoA + CoA <=> 5-Carboxy-2-pentenoyl-CoA + Acetyl-CoA  (cytosol)

7. acetaldehyde:NAD+ oxidoreductase (CoA-acetylating), EC 1.2.1.10
   Acetaldehyde + NAD + CoA <=> NADH + Acetyl-CoA + H+  (cytosol)

8. L-Phenylalanine:2-oxoglutarate aminotransferase, EC 2.6.1.1, 2.6.1.5, 2.6.1.57
   2-Oxoglutarate + L-Phenylalanine <=> L-Glutamate + Phenylpyruvate  (cytosol)

9. Phenylpyruvate:oxygen oxidoreductase (hydroxylating,decarboxylating), EC 1.13.11.27
   Phenylpyruvate + O2 => 2-Hydroxyphenylacetate + CO2  (cytosol)

10. (S)-3-hydroxyacyl-CoA:NAD+ oxidoreductase, EC 1.1.1.157, 1.1.1.35
   (3S)-3-Hydroxyadipyl-CoA + NAD + 4 H+ <=> NADH + 3-Oxoadipyl-CoA  (cytosol)